Glycerophospholipid metabolism in Bifidobacterium breve MCC 1605
Subsystem of AGORA2 Bifidobacterium breve MCC 1605, a genome-scale metabolic model of Bifidobacterium breve MCC 1605, version 2.01. It holds 111 reactions and 9 genes.

- 1-tetradecanoyl-sn-glycerol 3-phosphate + Tetradecanoyl-CoA (n-C14:0CoA) => Coenzyme A + 1,2-ditetradecanoyl-sn-glycerol 3-phosphate in the cytosol. myristoyl-1-acylglycerol-3-phosphate O-acyltransferase (EC 2.3.1.51), encoded by BBM1605_RS04715 or BBM1605_RS07490.
- CTP + proton + 1,2-ditetradecanoyl-sn-glycerol 3-phosphate => CDP-1,2-ditetradecanoylglycerol + Diphosphate in the cytosol. CDP-diacylglycerol synthetase (n-C14:0) (EC 2.7.7.41), encoded by BBM1605_RS00865.
- CDP-1,2-ditetradecanoylglycerol + Glycerol 3-phosphate => CMP + proton + Phosphatidylglycerophosphate (ditetradecanoyl, n-C14:0) in the cytosol. Phosphatidylglycerol synthase (n-C14:0) (EC 2.7.8.5), encoded by BBM1605_RS07540 or BBM1605_RS00705.
- 1-hexadecanoyl-sn-glycerol 3-phosphate + Palmitoyl-CoA (n-C16:0CoA) => Coenzyme A + 1,2-dihexadecanoyl-sn-glycerol 3-phosphate in the cytosol. palmitoyl-1-acylglycerol-3-phosphate O-acyltransferase (EC 2.3.1.51), encoded by BBM1605_RS04715 or BBM1605_RS07490.
- CTP + proton + 1,2-dihexadecanoyl-sn-glycerol 3-phosphate => CDP-1,2-dihexadecanoylglycerol + Diphosphate in the cytosol. CDP-diacylglycerol synthetase (n-C16:0) (EC 2.7.7.41), encoded by BBM1605_RS00865.
- CDP-1,2-dihexadecanoylglycerol + Glycerol 3-phosphate => CMP + proton + Phosphatidylglycerophosphate (dihexadecanoyl, n-C16:0) in the cytosol. Phosphatidylglycerol synthase (n-C16:0) (EC 2.7.8.5), encoded by BBM1605_RS00705 or BBM1605_RS07540.
- 1-anteisopentadecanoyl-sn-glycerol 3-phosphate (12-methyl-tetradecanoyl, anteiso-C15) + fa4coa,Anteiso-C15:0 CoA Anteisopentadecanoyl-CoA => Coenzyme A + proton + 1,2-dianteisopentadecanoyl-sn-glycerol 3-phosphate (12-methyl-tetradecanoyl, anteiso-C15) in the cytosol. anteisopentadecanoyl-1-acylglycerol-3-phosphate O-acyltransferase (EC 2.3.1.51), encoded by BBM1605_RS04715 or BBM1605_RS07490.
- CTP + proton + 1,2-dianteisopentadecanoyl-sn-glycerol 3-phosphate (12-methyl-tetradecanoyl, anteiso-C15) => CDP-1,2-dianteisopentadecanoylglycerol (12-methyl-tetradecanoyl, anteiso-C15) + Diphosphate in the cytosol. anteisopentadecanoyl-phosphatidate cytidylyltransferase (EC 2.7.7.41), encoded by BBM1605_RS00865.
- CDP-1,2-dianteisopentadecanoylglycerol (12-methyl-tetradecanoyl, anteiso-C15) + Glycerol 3-phosphate => CMP + proton + Phosphatidylglycerophosphate (12-methyl-tetradecanoyl, anteiso-C15) in the cytosol. anteisopentadecanoyl-CDPdiacylglycerolsn-glycerol-3-phosphate 3-phosphatidyltransferase (EC 2.7.8.5), encoded by BBM1605_RS07540 or BBM1605_RS00705.
- 1-isotetradecanoyl-sn-glycerol 3-phosphate (12-methyl-tridecanoyl, iso-C14) + fa1coa,Iso-C14:0 CoA Isotetradecanoyl-CoA => Coenzyme A + proton + 1,2-diisotetradecanoyl-sn-glycerol 3-phosphate (12-methyl-tridecanoyl, iso-C14) in the cytosol. isotetradecanoyl-1-acylglycerol-3-phosphate O-acyltransferase (EC 2.3.1.51), encoded by BBM1605_RS07490 or BBM1605_RS04715.
- CTP + proton + 1,2-diisotetradecanoyl-sn-glycerol 3-phosphate (12-methyl-tridecanoyl, iso-C14) => CDP-1,2-diisotetradecanoylglycerol (12-methyl-tridecanoyl, iso-C14) + Diphosphate in the cytosol. isotetradecanoyl-phosphatidate cytidylyltransferase (EC 2.7.7.41), encoded by BBM1605_RS00865.
- CDP-1,2-diisotetradecanoylglycerol (12-methyl-tridecanoyl, iso-C14) + Glycerol 3-phosphate => CMP + proton + Phosphatidylglycerophosphate (12-methyltridecanoyl, iso-C14) in the cytosol. isotetradecanoyl-CDPdiacylglycerolsn-glycerol-3-phosphate 3-phosphatidyltransferase (EC 2.7.8.5), encoded by BBM1605_RS00705 or BBM1605_RS07540.
- 1-isopentadecanoyl-sn-glycerol 3-phosphate (13-methyl-tetradecanoyl, iso-C15) + fa3coa,Iso-C15:0 CoA Isopentadecanoyl-CoA => Coenzyme A + proton + 1,2-diisopentadecanoyl-sn-glycerol 3-phosphate (13-methyl-tetradecanoyl, iso-C15) in the cytosol. isopentadecanoyl-1-acylglycerol-3-phosphate O-acyltransferase (EC 2.3.1.51), encoded by BBM1605_RS07490 or BBM1605_RS04715.
- CTP + proton + 1,2-diisopentadecanoyl-sn-glycerol 3-phosphate (13-methyl-tetradecanoyl, iso-C15) => CDP-1,2-diisopentadecanoylglycerol (13-methyl-tetradecanoyl, iso-C15) + Diphosphate in the cytosol. isopentadecanoyl-phosphatidate cytidylyltransferase (EC 2.7.7.41), encoded by BBM1605_RS00865.
- CDP-1,2-diisopentadecanoylglycerol (13-methyl-tetradecanoyl, iso-C15) + Glycerol 3-phosphate => CMP + proton + Phosphatidylglycerophosphate (13-methyltetradecanoyl, iso-C15) in the cytosol. isopentadecanoyl-CDPdiacylglycerolsn-glycerol-3-phosphate 3-phosphatidyltransferase (EC 2.7.8.5), encoded by BBM1605_RS07540 or BBM1605_RS00705.
- 1-isohexadecanoyl-sn-glycerol 3-phosphate (14-methyl-pentadecanoyl, iso-C16) + fa6coa,Iso-C16:0 CoA Isohexadecanoyl-CoA => Coenzyme A + proton + 1,2-diisohexadecanoyl-sn-glycerol 3-phosphate (14-methyl-pentadecanoyl, iso-C16) in the cytosol. isohexadecanoyl-1-acylglycerol-3-phosphate O-acyltransferase (EC 2.3.1.51), encoded by BBM1605_RS07490 or BBM1605_RS04715.
- CTP + proton + 1,2-diisohexadecanoyl-sn-glycerol 3-phosphate (14-methyl-pentadecanoyl, iso-C16) => CDP-1,2-diisohexadecanoylglycerol (14-methyl-pentadecanoyl, iso-C16) + Diphosphate in the cytosol. isohexadecanoyl-phosphatidate cytidylyltransferase (EC 2.7.7.41), encoded by BBM1605_RS00865.
- CDP-1,2-diisohexadecanoylglycerol (14-methyl-pentadecanoyl, iso-C16) + Glycerol 3-phosphate => CMP + proton + Phosphatidylglycerophosphate (14-methylpentadecanoyl, iso-C16) in the cytosol. isohexadecanoyl-CDPdiacylglycerolsn-glycerol-3-phosphate 3-phosphatidyltransferase (EC 2.7.8.5), encoded by BBM1605_RS07540 or BBM1605_RS00705.
- 1-acyl-sn-glycerol 3-phosphate(2-) + Dodecanoyl-ACP (n-C12:0ACP) => acyl carrier protein + 1,2-didodecanoyl-sn-glycerol 3-phosphate in the cytosol. 1-tetradecanoyl-sn-glycerol 3-phosphate O-acyltransferase (n-C12:0) (EC 2.3.1.51), encoded by BBM1605_RS04715 or BBM1605_RS07490.
- CTP + proton + 1,2-didodecanoyl-sn-glycerol 3-phosphate => CDP-1,2-didodecanoylglycerol + Diphosphate in the cytosol. CDP-diacylglycerol synthetase (n-C12:0) (EC 2.7.7.41), encoded by BBM1605_RS00865.
- CDP-1,2-didodecanoylglycerol + Glycerol 3-phosphate => CMP + proton + Phosphatidylglycerophosphate (didodecanoyl, n-C12:0) in the cytosol. Phosphatidylglycerol synthase (n-C12:0) (EC 2.7.8.5), encoded by BBM1605_RS07540 or BBM1605_RS00705.
- 1-tetradecanoyl-sn-glycerol 3-phosphate + Myristoyl-ACP (n-C14:0ACP) => acyl carrier protein + 1,2-ditetradecanoyl-sn-glycerol 3-phosphate in the cytosol. 1-tetradecanoyl-sn-glycerol 3-phosphate O-acyltransferase (n-C14:0) (EC 2.3.1.51), encoded by BBM1605_RS04715 or BBM1605_RS07490.
- 1-tetradec-7-enoyl-sn-glycerol 3-phosphate + cis-tetradec-7-enoyl-[acyl-carrier protein] (n-C14:1) => acyl carrier protein + 1,2-ditetradec-7-enoyl-sn-glycerol 3-phosphate in the cytosol. 1-tetradec-7-enoyl-sn-glycerol 3-phosphate O-acyltransferase (n-C14:1) (EC 2.3.1.51), encoded by BBM1605_RS04715 or BBM1605_RS07490.
- CTP + proton + 1,2-ditetradec-7-enoyl-sn-glycerol 3-phosphate => CDP-1,2-ditetradec-7-enoylglycerol + Diphosphate in the cytosol. CDP-diacylglycerol synthetase (n-C14:1) (EC 2.7.7.41), encoded by BBM1605_RS00865.
- CDP-1,2-ditetradec-7-enoylglycerol + Glycerol 3-phosphate => CMP + proton + Phosphatidylglycerophosphate (ditetradec-7-enoyl, n-C14:1) in the cytosol. Phosphatidylglycerol synthase (n-C14:1) (EC 2.7.8.5), encoded by BBM1605_RS00705 or BBM1605_RS07540.
- 1-hexadecanoyl-sn-glycerol 3-phosphate + Palmitoyl-ACP (n-C16:0ACP) => acyl carrier protein + 1,2-dihexadecanoyl-sn-glycerol 3-phosphate in the cytosol. 1-hexadecanoyl-sn-glycerol 3-phosphate O-acyltransferase (n-C16:0) (EC 2.3.1.51), encoded by BBM1605_RS07490 or BBM1605_RS04715.
- 1-hexadec-9-enoyl-sn-glycerol 3-phosphate + cis-hexadec-9-enoyl-[acyl-carrier protein] (n-C16:1) => acyl carrier protein + 1,2-dihexadec-9-enoyl-sn-glycerol 3-phosphate in the cytosol. 1-hexadec-7-enoyl-sn-glycerol 3-phosphate O-acyltransferase (n-C16:1) (EC 2.3.1.51), encoded by BBM1605_RS07490 or BBM1605_RS04715.
- CTP + proton + 1,2-dihexadec-9-enoyl-sn-glycerol 3-phosphate => CDP-1,2-dihexadec-9-enoylglycerol + Diphosphate in the cytosol. CDP-diacylglycerol synthetase (n-C16:1) (EC 2.7.7.41), encoded by BBM1605_RS00865.
- CDP-1,2-dihexadec-9-enoylglycerol + Glycerol 3-phosphate => CMP + proton + Phosphatidylglycerophosphate (dihexadec-9-enoyl, n-C16:1) in the cytosol. Phosphatidylglycerol synthase (n-C16:1) (EC 2.7.8.5), encoded by BBM1605_RS07540 or BBM1605_RS00705.
- 1-octadec-11-enoyl-sn-glycerol 3-phosphate + cis-octadec-11-enoyl-[acyl-carrier protein] (n-C18:1) => acyl carrier protein + 1,2-dioctadec-11-enoyl-sn-glycerol 3-phosphate in the cytosol. 1-octadec-7-enoyl-sn-glycerol 3-phosphate O-acyltransferase (n-C18:1) (EC 2.3.1.51), encoded by BBM1605_RS04715 or BBM1605_RS07490.
- CTP + proton + 1,2-dioctadec-11-enoyl-sn-glycerol 3-phosphate => CDP-1,2-dioctadec-11-enoylglycerol + Diphosphate in the cytosol. CDP-diacylglycerol synthetase (n-C18:1) (EC 2.7.7.41), encoded by BBM1605_RS00865.
- CDP-1,2-dioctadec-11-enoylglycerol + Glycerol 3-phosphate => CMP + proton + Phosphatidylglycerophosphate (dioctadec-11-enoyl, n-C18:1) in the cytosol. Phosphatidylglycerol synthase (n-C18:1) (EC 2.7.8.5), encoded by BBM1605_RS00705 or BBM1605_RS07540.
- sn-Glycero-3-phosphocholine + Water => Choline + Glycerol 3-phosphate + proton in the cytosol. Glycerophosphodiester Phosphodiesterase (Glycerophosphocholine) (EC 3.1.4.2, 3.1.4.46), encoded by BBM1605_RS06010 or BBM1605_RS09840.
- Glycerol 3-phosphate + Octadecanoyl-ACP (n-C18:0ACP) => 1-octadecanoyl-sn-glycerol 3-phosphate + acyl carrier protein in the cytosol. glycerol-3-phosphate acyltransferase (C18:0) (EC 2.3.1.15), no gene assigned.
- 1-octadecanoyl-sn-glycerol 3-phosphate + Stearoyl-CoA (n-C18:0CoA) => Coenzyme A + 1,2-dioctadecanoyl-sn-glycerol 3-phosphate in the cytosol. stearoyl-1-acylglycerol-3-phosphate O-acyltransferase (EC 2.3.1.51), encoded by BBM1605_RS07490 or BBM1605_RS04715.
- CTP + proton + 1,2-dioctadecanoyl-sn-glycerol 3-phosphate => CDP-1,2-dioctadecanoylglycerol + Diphosphate in the cytosol. CDP-diacylglycerol synthetase (n-C18:0) (EC 2.7.7.41), encoded by BBM1605_RS00865.
- CDP-1,2-dioctadecanoylglycerol + Glycerol 3-phosphate => CMP + proton + Phosphatidylglycerophosphate (dioctadecanoyl, n-C18:0) in the cytosol. Phosphatidylglycerol synthase (n-C18:0) (EC 2.7.8.5), encoded by BBM1605_RS00705 or BBM1605_RS07540.
- Water + Phosphatidylglycerophosphate (dioctadecanoyl, n-C18:0) => Phosphatidylglycerol (dioctadecanoyl, n-C18:0) + hydrogenphosphate in the cytosol. phosphatidylglycerol phosphate phosphatase (n-C18:0) (EC 3.1.3.27), no gene assigned.
- 2 Phosphatidylglycerol (dioctadecanoyl, n-C18:0) <=> cardiolipin (tetraoctadecanoyl, n-C18:0) + Glycerol in the cytosol. stearoyl-cardiolipin synthase (EC 2.7.8.-), no gene assigned.
- 2 Phosphatidylglycerol (14-methyl-hexadecanoyl, anteiso-C17) <=> cardiolipin (14-methyl-hexadecanoyl, anteiso-C17) + Glycerol in the cytosol. anteisoheptadecanoyl-cardiolipin synthase (EC 2.7.8.-), no gene assigned.
- 2 Phosphatidylglycerol (15-methyl-hexadecanoyl, iso-C17) <=> cardiolipin (15-methyl-hexadecanoyl, iso-C17) + Glycerol in the cytosol. isoheptadecanoyl-cardiolipin synthase (EC 2.7.8.-), no gene assigned.
- CDP-1,2-dioctadecanoylglycerol + L-serine => CMP + proton + phosphatidylserine (dioctadecanoyl, n-C18:0) in the cytosol. Phosphatidylserine syntase (n-C18:0) (EC 2.7.8.8), no gene assigned.
- proton + phosphatidylserine (dioctadecanoyl, n-C18:0) => Carbon dioxide + phosphatidylethanolamine (dioctadecanoyl, n-C18:0) in the cytosol. Phosphatidylserine decarboxylase (n-C18:0) (EC 4.1.1.65), no gene assigned.
- Water + 1,2-dioctadecanoyl-sn-glycerol 3-phosphate => 1,2-Diacyl-sn-glycerol (dioctadecanoyl, n-C18:0) + hydrogenphosphate in the cytosol. Phosphatidate phosphatase (n-C18:0) (EC 3.1.3.4), no gene assigned.
- 1,2-Diacyl-sn-glycerol (dioctadecanoyl, n-C18:0) + ATP => ADP + proton + 1,2-dioctadecanoyl-sn-glycerol 3-phosphate in the cytosol. diacylglycerol kinase (n-C18:0) (EC 2.7.1.107), no gene assigned.
- 1-octadecanoyl-sn-glycerol 3-phosphate + Octadecanoyl-ACP (n-C18:0ACP) => acyl carrier protein + 1,2-dioctadecanoyl-sn-glycerol 3-phosphate in the cytosol. 1-octadecanoyl-sn-glycerol 3-phosphate O-acyltransferase (n-C18:0) (EC 2.3.1.51), encoded by BBM1605_RS04715 or BBM1605_RS07490.
- 1-octadecanoyl-sn-glycerol 3-phosphate + Water => Glycerol 3-phosphate + proton + octadecanoate (n-C18:0) in the cytosol. Lysophospholipase L1 (2-acylglycerophosphotidate, n-C18:0) (EC 3.1.1.5), encoded by BBM1605_RS02630.
- fa12coa,Anteiso-C17:0 CoA Anteisoheptadecanoyl-CoA + Glycerol 3-phosphate => 1-anteisoheptadecanoyl-sn-glycerol 3-phosphate (14-methyl-hexadecanoyl, anteiso-C17) + Coenzyme A in the cytosol. anteisoheptadecanoyl-glycerol-3-phosphate O-acyltransferase (EC 2.3.1.15), no gene assigned.
- 1-anteisoheptadecanoyl-sn-glycerol 3-phosphate (14-methyl-hexadecanoyl, anteiso-C17) + fa12coa,Anteiso-C17:0 CoA Anteisoheptadecanoyl-CoA => Coenzyme A + 1,2-dianteisoheptadecanoyl-sn-glycerol 3-phosphate (14-methyl-hexadecanoyl, anteiso-C17) in the cytosol. anteisoheptadecanoyl-1-acylglycerol-3-phosphate O-acyltransferase (EC 2.3.1.51), encoded by BBM1605_RS04715 or BBM1605_RS07490.
- CTP + proton + 1,2-dianteisoheptadecanoyl-sn-glycerol 3-phosphate (14-methyl-hexadecanoyl, anteiso-C17) => CDP-1,2-dianteisoheptadecanoylglycerol (14-methyl-hexadecanoyl, anteiso-C17) + Diphosphate in the cytosol. anteisoheptadecanoyl-phosphatidate cytidylyltransferase (EC 2.7.7.41), encoded by BBM1605_RS00865.
- CDP-1,2-dianteisoheptadecanoylglycerol (14-methyl-hexadecanoyl, anteiso-C17) + Glycerol 3-phosphate => CMP + proton + Phosphatidylglycerophosphate (14-methyl-hexadecanoyl, anteiso-C17) in the cytosol. anteisoheptadecanoyl-CDPdiacylglycerolsn-glycerol-3-phosphate 3-phosphatidyltransferase (EC 2.7.8.5), encoded by BBM1605_RS07540 or BBM1605_RS00705.
- Water + Phosphatidylglycerophosphate (14-methyl-hexadecanoyl, anteiso-C17) => Phosphatidylglycerol (14-methyl-hexadecanoyl, anteiso-C17) + hydrogenphosphate in the cytosol. anteisoheptadecanoyl-Phosphatidylglycerophosphate phosphohydrolase (EC 3.1.3.27), no gene assigned.
- CDP-1,2-dianteisoheptadecanoylglycerol (14-methyl-hexadecanoyl, anteiso-C17) + L-serine => CMP + proton + Phosphatidylserine (14-methyl-hexadecanoyl, anteiso-C17) in the cytosol. anteisoheptadecanoyl-CDPdiacylglycerol-serine O-phosphatidyltransferase (EC 2.7.8.8), no gene assigned.
- proton + Phosphatidylserine (14-methyl-hexadecanoyl, anteiso-C17) => Carbon dioxide + Phosphatidylethanolamine (14-methyl-hexadecanoyl, anteiso-C17) in the cytosol. anteisoheptadecanoyl-phosphatidylserine decarboxylase (EC 4.1.1.65), no gene assigned.
- Water + 1,2-dianteisoheptadecanoyl-sn-glycerol 3-phosphate (14-methyl-hexadecanoyl, anteiso-C17) => 1,2-Dianteisoheptadecanoyl-sn-glycerol + hydrogenphosphate in the cytosol. anteisoheptadecanoyl-phosphatidic acid phosphatase (EC 3.1.3.4), no gene assigned.
- 1,2-Dianteisoheptadecanoyl-sn-glycerol + UDPglucose <=> proton + Monoglucosyl-1,2 dianteisoheptadecanoylglycerol + UDP in the cytosol. anteisoheptadecanoyl-UDP-glucosyltransferase (monoglucosyl), no gene assigned.
- Monoglucosyl-1,2 dianteisoheptadecanoylglycerol + UDPglucose <=> Diglucosyl-1,2 dianteisoheptadecanoylglycerol + proton + UDP in the cytosol. anteisoheptadecanoyl-UDP-glucosyltransferase (diglucosyl), no gene assigned.
- Glycerol 3-phosphate + fa11coa, Iso-C17:0 CoA Isoheptadecanoyl-CoA => 1-isoheptadecanoyl-sn-glycerol 3-phosphate (15-methyl-hexadecanoyl, iso-C17) + Coenzyme A in the cytosol. isoheptadecanoyl-glycerol-3-phosphate O-acyltransferase (EC 2.3.1.15), no gene assigned.
- 1-isoheptadecanoyl-sn-glycerol 3-phosphate (15-methyl-hexadecanoyl, iso-C17) + fa11coa, Iso-C17:0 CoA Isoheptadecanoyl-CoA => Coenzyme A + 1,2-diisoheptadecanoyl-sn-glycerol 3-phosphate (15-methyl-hexadecanoyl, iso-C17) in the cytosol. isoheptadecanoyl-1-acylglycerol-3-phosphate O-acyltransferase (EC 2.3.1.51), encoded by BBM1605_RS04715 or BBM1605_RS07490.
- CTP + proton + 1,2-diisoheptadecanoyl-sn-glycerol 3-phosphate (15-methyl-hexadecanoyl, iso-C17) => CDP-1,2-diisoheptadecanoylglycerol (15-methyl-hexadecanoyl, iso-C17) + Diphosphate in the cytosol. isoheptadecanoyl-phosphatidate cytidylyltransferase (EC 2.7.7.41), encoded by BBM1605_RS00865.
- CDP-1,2-diisoheptadecanoylglycerol (15-methyl-hexadecanoyl, iso-C17) + Glycerol 3-phosphate => CMP + proton + Phosphatidylglycerophosphate (15-methyl-hexadecanoyl, iso-C17) in the cytosol. isoheptadecanoyl-CDPdiacylglycerolsn-glycerol-3-phosphate 3-phosphatidyltransferase (EC 2.7.8.5), encoded by BBM1605_RS00705 or BBM1605_RS07540.
- Water + Phosphatidylglycerophosphate (15-methyl-hexadecanoyl, iso-C17) => Phosphatidylglycerol (15-methyl-hexadecanoyl, iso-C17) + hydrogenphosphate in the cytosol. isoheptadecanoyl-Phosphatidylglycerophosphate phosphohydrolase (EC 3.1.3.27), no gene assigned.
- CDP-1,2-diisoheptadecanoylglycerol (15-methyl-hexadecanoyl, iso-C17) + L-serine => CMP + proton + Phosphatidylserine (15-methyl-hexadecanoyl, iso-C17) in the cytosol. isoheptadecanoyl-CDPdiacylglycerol-serine O-phosphatidyltransferase (EC 2.7.8.8), no gene assigned.
- proton + Phosphatidylserine (15-methyl-hexadecanoyl, iso-C17) => Carbon dioxide + Phosphatidylethanolamine (15-methyl-hexadecanoyl, iso-C17) in the cytosol. isoheptadecanoyl-phosphatidylserine decarboxylase (EC 4.1.1.65), no gene assigned.
- Water + 1,2-diisoheptadecanoyl-sn-glycerol 3-phosphate (15-methyl-hexadecanoyl, iso-C17) => 1,2-Diisoheptadecanoyl-sn-glycerol + hydrogenphosphate in the cytosol. isoheptadecanoyl-phosphatidic acid phosphatase (EC 3.1.3.4), no gene assigned.
- CTP + Glycerol 3-phosphate + proton => CDPglycerol + Diphosphate in the cytosol. glycerol-3-phosphate cytidylyltransferase (EC 2.7.7.39), no gene assigned.
- Glycerol 3-phosphate + Nicotinamide adenine dinucleotide <=> Dihydroxyacetone phosphate + proton + Nicotinamide adenine dinucleotide - reduced in the cytosol. Glycerol-3-Phosphate Dehydrogenase (NAD) (EC 1.1.1.94), encoded by BBM1605_RS04710.
- Glycerol 3-phosphate + Nicotinamide adenine dinucleotide phosphate => Dihydroxyacetone phosphate + proton + Nicotinamide adenine dinucleotide phosphate - reduced in the cytosol. glycerol-3-phosphate dehydrogenase (NADP) (EC 1.1.1.94), encoded by BBM1605_RS04710.
- 1-acyl-sn-glycerol 3-phosphate(2-) + Water => laurate + Glycerol 3-phosphate + proton in the cytosol. Lysophospholipase L1 (2-acylglycerophosphotidate, n-C12:0) (EC 3.1.1.5), encoded by BBM1605_RS02630.
- 1-tetradecanoyl-sn-glycerol 3-phosphate + Water => Glycerol 3-phosphate + proton + tetradecanoate (n-C14:0) in the cytosol. Lysophospholipase L1 (2-acylglycerophosphotidate, n-C14:0) (EC 3.1.1.5), encoded by BBM1605_RS02630.
- 1-tetradec-7-enoyl-sn-glycerol 3-phosphate + Water => Glycerol 3-phosphate + proton + tetradecenoate (n-C14:1) in the cytosol. Lysophospholipase L1 (2-acylglycerophosphotidate, n-C14:1) (EC 3.1.1.5), encoded by BBM1605_RS02630.
- 1-hexadecanoyl-sn-glycerol 3-phosphate + Water => Glycerol 3-phosphate + proton + Hexadecanoate (n-C16:0) in the cytosol. Lysophospholipase L1 (2-acylglycerophosphotidate, n-C16:0) (EC 3.1.1.5), encoded by BBM1605_RS02630.
- 1-hexadec-9-enoyl-sn-glycerol 3-phosphate + Water => Glycerol 3-phosphate + proton + Hexadecenoate (n-C16:1) in the cytosol. Lysophospholipase L1 (2-acylglycerophosphotidate, n-C16:1) (EC 3.1.1.5), encoded by BBM1605_RS02630.
- 1-octadec-11-enoyl-sn-glycerol 3-phosphate + Water => Glycerol 3-phosphate + proton + octadecenoate (n-C18:1) in the cytosol. Lysophospholipase L1 (2-acylglycerophosphotidate, n-C18:1) (EC 3.1.1.5), encoded by BBM1605_RS02630.
- 1-Acyl-sn-glycero-3-phosphoethanolamine (n-C12:0) + Water => laurate + sn-Glycero-3-phosphoethanolamine + proton in the cytosol. Lysophospholipase L1 (2-acylglycerophosphoethanolamine, n-C12:0) (EC 3.1.1.5), encoded by BBM1605_RS02630.
- sn-Glycero-3-phosphoethanolamine + Water => Ethanolamine + Glycerol 3-phosphate + proton in the cytosol. Glycerophosphodiester phosphodiesterase (Glycerophosphoethanolamine) (EC 3.1.4.46), encoded by BBM1605_RS06010 or BBM1605_RS09840.
- 1-Acyl-sn-glycero-3-phosphoethanolamine (n-C14:0) + Water => sn-Glycero-3-phosphoethanolamine + proton + tetradecanoate (n-C14:0) in the cytosol. Lysophospholipase L1 (2-acylglycerophosphoethanolamine, n-C14:0) (EC 3.1.1.5), encoded by BBM1605_RS02630.
- 1-Acyl-sn-glycero-3-phosphoethanolamine (n-C14:1) + Water => sn-Glycero-3-phosphoethanolamine + proton + tetradecenoate (n-C14:1) in the cytosol. Lysophospholipase L1 (2-acylglycerophosphoethanolamine, n-C14:1) (EC 3.1.1.5), encoded by BBM1605_RS02630.
- 1-Acyl-sn-glycero-3-phosphoethanolamine (n-C16:0) + Water => sn-Glycero-3-phosphoethanolamine + proton + Hexadecanoate (n-C16:0) in the cytosol. Lysophospholipase L1 (2-acylglycerophosphoethanolamine, n-C16:0) (EC 3.1.1.5), encoded by BBM1605_RS02630.
- 1-Acyl-sn-glycero-3-phosphoethanolamine (n-C16:1) + Water => sn-Glycero-3-phosphoethanolamine + proton + Hexadecenoate (n-C16:1) in the cytosol. Lysophospholipase L1 (2-acylglycerophosphoethanolamine, n-C16:1) (EC 3.1.1.5), encoded by BBM1605_RS02630.
- 1-Acyl-sn-glycero-3-phosphoethanolamine (n-C18:0) + Water => sn-Glycero-3-phosphoethanolamine + proton + octadecanoate (n-C18:0) in the cytosol. Lysophospholipase L1 (2-acylglycerophosphoethanolamine, n-C18:0) (EC 3.1.1.5), encoded by BBM1605_RS02630.
- 1-Acyl-sn-glycero-3-phosphoethanolamine (n-C18:1) + Water => sn-Glycero-3-phosphoethanolamine + proton + octadecenoate (n-C18:1) in the cytosol. Lysophospholipase L1 (2-acylglycerophosphoethanolamine, n-C18:1) (EC 3.1.1.5), encoded by BBM1605_RS02630.
- 1-Acyl-sn-glycero-3-phosphoglycerol (n-C12:0) + Water => laurate + Glycerophosphoglycerol + proton in the cytosol. Lysophospholipase L1 (2-acylglycerophosphoglycerol, n-C12:0) (EC 3.1.1.5), encoded by BBM1605_RS02630.
- Glycerophosphoglycerol + Water => Glycerol 3-phosphate + Glycerol + proton in the cytosol. Glycerophosphodiester phosphodiesterase (Glycerophosphoglycerol) (EC 3.1.4.46), encoded by BBM1605_RS09840 or BBM1605_RS06010.
- 1-Acyl-sn-glycero-3-phosphoglycerol (n-C14:0) + Water => Glycerophosphoglycerol + proton + tetradecanoate (n-C14:0) in the cytosol. Lysophospholipase L1 (2-acylglycerophosphoglycerol, n-C14:0) (EC 3.1.1.5), encoded by BBM1605_RS02630.
- 1-Acyl-sn-glycero-3-phosphoglycerol (n-C14:1) + Water => Glycerophosphoglycerol + proton + tetradecenoate (n-C14:1) in the cytosol. Lysophospholipase L1 (2-acylglycerophosphoglycerol, n-C14:1) (EC 3.1.1.5), encoded by BBM1605_RS02630.
- 1-Acyl-sn-glycero-3-phosphoglycerol (n-C16:0) + Water => Glycerophosphoglycerol + proton + Hexadecanoate (n-C16:0) in the cytosol. Lysophospholipase L1 (2-acylglycerophosphoglycerol, n-C16:0) (EC 3.1.1.5), encoded by BBM1605_RS02630.
- 1-Acyl-sn-glycero-3-phosphoglycerol (n-C16:1) + Water => Glycerophosphoglycerol + proton + Hexadecenoate (n-C16:1) in the cytosol. Lysophospholipase L1 (2-acylglycerophosphoglycerol, n-C16:1) (EC 3.1.1.5), encoded by BBM1605_RS02630.
- 1-Acyl-sn-glycero-3-phosphoglycerol (n-C18:0) + Water => Glycerophosphoglycerol + proton + octadecanoate (n-C18:0) in the cytosol. Lysophospholipase L1 (2-acylglycerophosphoglycerol, n-C18:0) (EC 3.1.1.5), encoded by BBM1605_RS02630.
- 1-Acyl-sn-glycero-3-phosphoglycerol (n-C18:1) + Water => Glycerophosphoglycerol + proton + octadecenoate (n-C18:1) in the cytosol. Lysophospholipase L1 (2-acylglycerophosphoglycerol, n-C18:1) (EC 3.1.1.5), encoded by BBM1605_RS02630.
- 2-dodecanoyl-sn-glycerol 3-phosphate + Water => laurate + Glycerol 3-phosphate + 2 proton in the cytosol. Lysophospholipase L2 (2-acylglycerophosphotidate, n-C12:0) (EC 3.1.1.5), encoded by BBM1605_RS02630.
- 2-tetradecanoyl-sn-glycerol 3-phosphate + Water => Glycerol 3-phosphate + 2 proton + tetradecanoate (n-C14:0) in the cytosol. Lysophospholipase L2 (2-acylglycerophosphotidate, n-C14:0) (EC 3.1.1.5), encoded by BBM1605_RS02630.
- 2-tetradec-7-enoyl-sn-glycerol 3-phosphate + Water => Glycerol 3-phosphate + 2 proton + tetradecenoate (n-C14:1) in the cytosol. Lysophospholipase L2 (2-acylglycerophosphotidate, n-C14:1) (EC 3.1.1.5), encoded by BBM1605_RS02630.
- 2-hexadecanoyl-sn-glycerol 3-phosphate + Water => Glycerol 3-phosphate + 2 proton + Hexadecanoate (n-C16:0) in the cytosol. Lysophospholipase L2 (2-acylglycerophosphotidate, n-C16:0) (EC 3.1.1.5), encoded by BBM1605_RS02630.
- 2-hexadec-9-enoyl-sn-glycerol 3-phosphate + Water => Glycerol 3-phosphate + 2 proton + Hexadecenoate (n-C16:1) in the cytosol. Lysophospholipase L2 (2-acylglycerophosphotidate, n-C16:1) (EC 3.1.1.5), encoded by BBM1605_RS02630.
- 2-octadecanoyl-sn-glycerol 3-phosphate + Water => Glycerol 3-phosphate + 2 proton + octadecanoate (n-C18:0) in the cytosol. Lysophospholipase L2 (2-acylglycerophosphotidate, n-C18:0) (EC 3.1.1.5), encoded by BBM1605_RS02630.
- 2-octadec-11-enoyl-sn-glycerol 3-phosphate + Water => Glycerol 3-phosphate + 2 proton + octadecenoate (n-C18:1) in the cytosol. Lysophospholipase L2 (2-acylglycerophosphotidate, n-C18:1) (EC 3.1.1.5), encoded by BBM1605_RS02630.
- 2-Acyl-sn-glycero-3-phosphoethanolamine (n-C12:0) + Water => laurate + sn-Glycero-3-phosphoethanolamine + proton in the cytosol. Lysophospholipase L2 (2-acylglycerophosphoethanolamine, n-C12:0) (EC 3.1.1.5), encoded by BBM1605_RS02630.
- 2-Acyl-sn-glycero-3-phosphoethanolamine (n-C14:0) + Water => sn-Glycero-3-phosphoethanolamine + proton + tetradecanoate (n-C14:0) in the cytosol. Lysophospholipase L2 (2-acylglycerophosphoethanolamine, n-C14:0) (EC 3.1.1.5), encoded by BBM1605_RS02630.
- 2-Acyl-sn-glycero-3-phosphoethanolamine (n-C14:1) + Water => sn-Glycero-3-phosphoethanolamine + proton + tetradecenoate (n-C14:1) in the cytosol. Lysophospholipase L2 (2-acylglycerophosphoethanolamine, n-C14:1) (EC 3.1.1.5), encoded by BBM1605_RS02630.
- 2-Acyl-sn-glycero-3-phosphoethanolamine (n-C16:0) + Water => sn-Glycero-3-phosphoethanolamine + proton + Hexadecanoate (n-C16:0) in the cytosol. Lysophospholipase L2 (2-acylglycerophosphoethanolamine, n-C16:0) (EC 3.1.1.5), encoded by BBM1605_RS02630.
- 2-Acyl-sn-glycero-3-phosphoethanolamine (n-C16:1) + Water => sn-Glycero-3-phosphoethanolamine + proton + Hexadecenoate (n-C16:1) in the cytosol. Lysophospholipase L2 (2-acylglycerophosphoethanolamine, n-C16:1) (EC 3.1.1.5), encoded by BBM1605_RS02630.
- 2-Acyl-sn-glycero-3-phosphoethanolamine (n-C18:0) + Water => sn-Glycero-3-phosphoethanolamine + proton + octadecanoate (n-C18:0) in the cytosol. Lysophospholipase L2 (2-acylglycerophosphoethanolamine, n-C18:0) (EC 3.1.1.5), encoded by BBM1605_RS02630.
- 2-Acyl-sn-glycero-3-phosphoethanolamine (n-C18:1) + Water => sn-Glycero-3-phosphoethanolamine + proton + octadecenoate (n-C18:1) in the cytosol. Lysophospholipase L2 (2-acylglycerophosphoethanolamine, n-C18:1) (EC 3.1.1.5), encoded by BBM1605_RS02630.
- 2-Acyl-sn-glycero-3-phosphoglycerol (n-C12:0) + Water => laurate + Glycerophosphoglycerol + proton in the cytosol. Lysophospholipase L2 (2-acylglycerophosphoglycerol, n-C12:0) (EC 3.1.1.5), encoded by BBM1605_RS02630.
- 2-Acyl-sn-glycero-3-phosphoglycerol (n-C14:0) + Water => Glycerophosphoglycerol + proton + tetradecanoate (n-C14:0) in the cytosol. Lysophospholipase L2 (2-acylglycerophosphoglycerol, n-C14:0) (EC 3.1.1.5), encoded by BBM1605_RS02630.
- 2-Acyl-sn-glycero-3-phosphoglycerol (n-C14:1) + Water => Glycerophosphoglycerol + proton + tetradecenoate (n-C14:1) in the cytosol. Lysophospholipase L2 (2-acylglycerophosphoglycerol, n-C14:1) (EC 3.1.1.5), encoded by BBM1605_RS02630.
- 2-Acyl-sn-glycero-3-phosphoglycerol (n-C16:0) + Water => Glycerophosphoglycerol + proton + Hexadecanoate (n-C16:0) in the cytosol. Lysophospholipase L2 (2-acylglycerophosphoglycerol, n-C16:0) (EC 3.1.1.5), encoded by BBM1605_RS02630.
- 2-Acyl-sn-glycero-3-phosphoglycerol (n-C16:1) + Water => Glycerophosphoglycerol + proton + Hexadecenoate (n-C16:1) in the cytosol. Lysophospholipase L2 (2-acylglycerophosphoglycerol, n-C16:1) (EC 3.1.1.5), encoded by BBM1605_RS02630.
- 2-Acyl-sn-glycero-3-phosphoglycerol (n-C18:0) + Water => Glycerophosphoglycerol + proton + octadecanoate (n-C18:0) in the cytosol. Lysophospholipase L2 (2-acylglycerophosphoglycerol, n-C18:0) (EC 3.1.1.5), encoded by BBM1605_RS02630.
- 2-Acyl-sn-glycero-3-phosphoglycerol (n-C18:1) + Water => Glycerophosphoglycerol + proton + octadecenoate (n-C18:1) in the cytosol. Lysophospholipase L2 (2-acylglycerophosphoglycerol, n-C18:1) (EC 3.1.1.5), encoded by BBM1605_RS02630.